Organism: Mus musculus
Category: Metabolite Pathway / Metabolic

## Summary
A triglyceride (TG, triacylglycerol, TAG, or triacylglyceride) is an ester derived from glycerol and three fatty acids. Triglycerides are the main constituents of body fat in humans and other animals, as well as vegetable fat. They are also present in the blood to enable the bidirectional transference of adipose fat and blood glucose from the liver, and are a major component of human skin oils. (Wikipedia) De novo biosynthesis of triglycerides is also known as the phosphatidic acid pathway, and it is mainly associated with the liver and adipose tissue. All membrane-localized enzymes are coloured dark green in the image. First, dihydroxyacetone phosphate (or glycerone phosphate) from glycolysis is used by the cytosolic enzyme glycerol-3-phosphate dehydrogenase [NAD(+)] to synthesize sn-glycerol 3-phosphate. Second, the mitochondrial outer membrane enzyme glycerol-3-phosphate acyltransferase esterifies an acyl-group to the sn-1 position of sn-glycerol 3-phosphate to form 1-acyl-sn-glycerol 3-phosphate (lysophosphatidic acid or LPA). The next three steps are localized to the endoplasmic reticulum membrane. The enzyme 1-acyl-sn-glycerol-3-phosphate acyltransferase converts LPA into phosphatidic acid (1,2-diacyl-sn-glycerol 3-phosphate) by esterifying an acyl-group to the sn-2 position of the glycerol backbone. Next, magnesium-dependent phosphatidate phosphatase catalyzes the conversion of phosphatidic acid into diacylglycerol. Last, the enzyme diacylglycerol O-acyltransferase synthesizes triacylglycerol from diacylglycerol and a fatty acyl-CoA.

## Reactions among these elements
1. Dihydroxyacetone phosphate + NADH => Glycerol 3-phosphate + NAD; enzyme: Glycerol-3-phosphate dehydrogenase [NAD(+)], cytoplasmic (Gpd1)
2. Palmitoleyl-CoA + Glycerol 3-phosphate => Coenzyme A + LysoPA(16:1(9Z)/0:0); enzyme: Glycerol-3-phosphate acyltransferase (Gpam), glycerol-3-phosphate acyltransferase
3. LysoPA(16:1(9Z)/0:0) + α-Linolenoyl-CoA => Coenzyme A + PA(16:1(9Z)/18:3(9Z,12Z,15Z)); enzyme: 1-Acyl-sn-glycerol-3-phosphate acyltransferase (Agpat2)
4. PA(16:1(9Z)/18:3(9Z,12Z,15Z)) + Water => DG(16:1(9Z)/18:3(9Z,12Z,15Z)/0:0) + Phosphate; enzyme: Phosphatidate phosphatase (Lpin1)
5. DG(16:1(9Z)/18:3(9Z,12Z,15Z)/0:0) + Oleoyl-CoA => TG(16:1(9Z)/18:3(9Z,12Z,15Z)/18:1(9Z)) + Coenzyme A; enzyme: Diacylglycerol O-acyltransferase

## Proteins
Glycerol-3-phosphate dehydrogenase [NAD(+)], cytoplasmic (Gpd1, P13707); Glycerol-3-phosphate dehydrogenase [NAD(+)], cytoplasmic (Gpd1, Q5DTS5); Glycerol-3-phosphate acyltransferase; 1-acyl-sn-glycerol-3-phosphate acyltransferase

## Genes in the diagram
Gpam, Agpat1, Lpin1, Dgat1

## Metabolites
Coenzyme A; DG(16:1(9Z)/18:3(9Z,12Z,15Z)/0:0); Dihydroxyacetone phosphate; Glycerol 3-phosphate; Hydrogen Ion; LysoPA(16:1(9Z)/0:0); NAD; NADH; Oleoyl-CoA; PA(16:1(9Z)/18:3(9Z,12Z,15Z)); Palmitoleyl-CoA; Phosphate; TG(16:1(9Z)/18:3(9Z,12Z,15Z)/18:1(9Z)); Water; α-Linolenoyl-CoA

## References
PMID 3027100, PMID 3755721, PMID 3015943, PMID 1721057, PMID 16682971, PMID 16141072, PMID 9299423, PMID 14656967, PMID 15367102, PMID 11792863, PMID 11138012, PMID 9789033

Pathway: De Novo Triacylglycerol Biosynthesis TG(16:1(9Z)/18:3(9Z,12Z,15Z)/18:1(9Z)) (SMP0135464)